# Biosynthesis of cofactors - Flavobacterium collinsii (part 2 of 2)
KEGG pathway fcs01240
Organism: Flavobacterium collinsii (Prokaryotes > Bacteria > Bacteroidota > Flavobacterium)
Derived from the reference map by orthology, which does not show that the pathway is active here.

Siroheme biosynthesis, glutamyl-tRNA => siroheme (module M00846, partly present):
6. Uroporphyrinogen III => Precorrin 2. 2 S-Adenosyl-L-methionine + Uroporphyrinogen III <=> 2 S-Adenosyl-L-homocysteine + Precorrin 2 (R03194, EC 2.1.1.107). Catalysed by uroporphyrin-III C-methyltransferase: cobA (TRV642_1539), cobA (TRV642_4316).
7. Precorrin 2 => Sirohydrochlorin. Precorrin 2 + NAD+ <=> Sirohydrochlorin + NADH + H+ (R03947, EC 1.3.1.76). Catalysed by precorrin-2 dehydrogenase: TRV642_1540.
8. Sirohydrochlorin => Siroheme. Reaction R02864. No gene is listed for this step.

NAD biosynthesis, tryptophan => quinolinate => NAD (module M00912, partly present):
1. L-Tryptophan => L-Formylkynurenine. L-Tryptophan + Oxygen <=> L-Formylkynurenine (R00678, EC 1.13.11.11). Catalysed by tryptophan 2,3-dioxygenase: TRV642_0737.
2. L-Formylkynurenine => L-Kynurenine. Reaction R01959. No gene is listed for this step.
3. L-Kynurenine => 3-Hydroxy-L-kynurenine. L-Kynurenine + Oxygen + NADPH + H+ <=> 3-Hydroxy-L-kynurenine + NADP+ + H2O (R01960, EC 1.14.13.9). Catalysed by kynurenine 3-monooxygenase: kmo (TRV642_0514).
4. 3-Hydroxy-L-kynurenine => 3-Hydroxyanthranilate. 3-Hydroxy-L-kynurenine + H2O <=> 3-Hydroxyanthranilate + L-Alanine (R02668, EC 3.7.1.3). Catalysed by kynureninase: kynU (TRV642_0526).
5. 3-Hydroxyanthranilate => 2-Amino-3-carboxymuconate semialdehyde. 3-Hydroxyanthranilate + Oxygen <=> 2-Amino-3-carboxymuconate semialdehyde (R02665, EC 1.13.11.6). Catalysed by 3-hydroxyanthranilate 3,4-dioxygenase: nbaC (TRV642_1191).
6. 2-Amino-3-carboxymuconate semialdehyde => Quinolinate. Quinolinate + H2O <=> 2-Amino-3-carboxymuconate semialdehyde (R04293). Non-enzymatic.
7. Quinolinate => Nicotinate D-ribonucleotide. Reaction R03348 (TRV642_2903), as in step 3 of module M00115.
8. Nicotinate D-ribonucleotide => Deamino-NAD+. Reaction R03005 (nadD), as in step 4 of module M00115.
9. Deamino-NAD+ => NAD+. Reaction R00189 (TRV642_1848), as in step 5 of module M00115.

Thiamine biosynthesis, prokaryotes, AIR (+ DXP/tyrosine) => TMP/TPP (module M00127, partly present):
1. Sulfur-carrier protein => Adenylyl-[sulfur-carrier protein]. Reaction R07459. No gene is listed for this step.
2. Adenylyl-[sulfur-carrier protein] => Thiocarboxy-[sulfur-carrier protein]. Reaction R07461. No gene is listed for this step.
3. New starting compound: L-Tyrosine => Iminoglycine. L-Tyrosine + S-Adenosyl-L-methionine + Reduced acceptor <=> Iminoglycine + 4-Cresol + 5'-Deoxyadenosine + L-Methionine + Acceptor (R10246, EC 4.1.99.19). Catalysed by 2-iminoacetate synthase: thiH (TRV642_1635).
4. 1-Deoxy-D-xylulose 5-phosphate + Iminoglycine + Thiocarboxy-[sulfur-carrier protein] => 2-[(2R,5Z)-2-Carboxy-4-methylthiazol-5(2H)-ylidene]ethyl phosphate. 1-Deoxy-D-xylulose 5-phosphate + Iminoglycine + Thiocarboxy-[sulfur-carrier protein] <=> 2-[(2R,5Z)-2-Carboxy-4-methylthiazol-5(2H)-ylidene]ethyl phosphate + Sulfur-carrier protein + 2 H2O (R10247, EC 2.8.1.10). Catalysed by thiazole synthase: thiG (TRV642_1636).
5. 2-[(2R,5Z)-2-Carboxy-4-methylthiazol-5(2H)-ylidene]ethyl phosphate => 2-(2-Carboxy-4-methylthiazol-5-yl)ethyl phosphate. Reaction R09977. No gene is listed for this step.
6. New starting compound: Aminoimidazole ribotide => 4-Amino-2-methyl-5-(phosphooxymethyl)pyrimidine. Aminoimidazole ribotide + S-Adenosyl-L-methionine <=> 4-Amino-2-methyl-5-(phosphooxymethyl)pyrimidine + 5'-Deoxyadenosine + L-Methionine + Formate + CO (R03472, EC 4.1.99.17). Catalysed by phosphomethylpyrimidine synthase: thiC (TRV642_1640).
7. 4-Amino-2-methyl-5-(phosphooxymethyl)pyrimidine => 4-Amino-5-hydroxymethyl-2-methylpyrimidine diphosphate. ATP + 4-Amino-2-methyl-5-(phosphooxymethyl)pyrimidine <=> ADP + 4-Amino-5-hydroxymethyl-2-methylpyrimidine diphosphate (R04509, EC 2.7.4.7). Catalysed by hydroxymethylpyrimidine/phosphomethylpyrimidine kinase: thiD (TRV642_1638).
8. 4-Amino-5-hydroxymethyl-2-methylpyrimidine diphosphate + 2-(2-Carboxy-4-methylthiazol-5-yl)ethyl phosphate => Thiamin monophosphate. 4-Amino-5-hydroxymethyl-2-methylpyrimidine diphosphate + 2-(2-Carboxy-4-methylthiazol-5-yl)ethyl phosphate <=> Thiamin monophosphate + Diphosphate + CO2 (R10712, EC 2.5.1.3). Catalysed by thiamine-phosphate pyrophosphorylase: thiE (TRV642_1637), thiE (TRV642_1639).
9. Thiamin monophosphate => Thiamin diphosphate. ATP + Thiamin monophosphate <=> ADP + Thiamin diphosphate (R00617, EC 2.7.4.16). Catalysed by thiamine-monophosphate kinase: thiL (TRV642_0778).

De novo pyrimidine biosynthesis, glutamine (+ PRPP) => UMP (module M00051, partly present):
1. L-Glutamine => Carbamoyl phosphate. 2 ATP + L-Glutamine + HCO3- + H2O <=> 2 ADP + Orthophosphate + L-Glutamate + Carbamoyl phosphate (R00575, EC 6.3.5.5). Catalysed by carbamoyl-phosphate synthase large subunit: carB (TRV642_0111); carbamoyl-phosphate synthase small subunit: carA (TRV642_0366).
2. Carbamoyl phosphate => N-Carbamoyl-L-aspartate. Carbamoyl phosphate + L-Aspartate <=> Orthophosphate + N-Carbamoyl-L-aspartate (R01397, EC 2.1.3.2). Catalysed by aspartate carbamoyltransferase catalytic subunit: pyrB (TRV642_4188).
3. N-Carbamoyl-L-aspartate => (S)-Dihydroorotate. (S)-Dihydroorotate + H2O <=> N-Carbamoyl-L-aspartate (R01993, EC 3.5.2.3). Catalysed by dihydroorotase: TRV642_0583, pyrC (TRV642_2643).
4. (S)-Dihydroorotate => Orotate. (S)-Dihydroorotate + Quinone <=> Orotate + Hydroquinone (R01868, EC 1.3.5.2). Catalysed by dihydroorotate dehydrogenase: pyrD (TRV642_2369).
5. Orotate + 5-Phospho-alpha-D-ribose 1-diphosphate => Orotidine 5'-phosphate. Orotidine 5'-phosphate + Diphosphate <=> Orotate + 5-Phospho-alpha-D-ribose 1-diphosphate (R01870, EC 2.4.2.10). Catalysed by orotate phosphoribosyltransferase: pyrE (TRV642_2831).
6. Orotidine 5'-phosphate => UMP. Orotidine 5'-phosphate <=> UMP + CO2 (R00965, EC 4.1.1.23). Catalysed by orotidine-5'-phosphate decarboxylase: pyrF (TRV642_2489).

Pimeloyl-ACP biosynthesis, BioC-BioH pathway, malonyl-ACP => pimeloyl-ACP (module M00572, partly present):
1. Malonyl-[acyl-carrier protein] => Malonyl-[acp] methyl ester. Reaction R09543. No gene is listed for this step.
2. Malonyl-[acp] methyl ester => 3-Ketoglutaryl-[acp] methyl ester. Malonyl-[acp] methyl ester + Malonyl-[acyl-carrier protein] <=> 3-Ketoglutaryl-[acp] methyl ester + CO2 + Acyl-carrier protein (R10115, EC 2.3.1.179, 2.3.1.41). Catalysed by 3-oxoacyl-[acyl-carrier-protein] synthase I: fabF (TRV642_1088), fabF (TRV642_1091), fabB (TRV642_1103); 3-oxoacyl-[acyl-carrier-protein] synthase II: fabF (TRV642_1135).
3. 3-Ketoglutaryl-[acp] methyl ester => 3-Hydroxyglutaryl-[acp] methyl ester. 3-Ketoglutaryl-[acp] methyl ester + NADPH + H+ <=> 3-Hydroxyglutaryl-[acp] methyl ester + NADP+ (R10116, EC 1.1.1.100). Catalysed by 3-oxoacyl-[acyl-carrier protein] reductase: fabG (TRV642_1104), fabG (TRV642_3291).
4. 3-Hydroxyglutaryl-[acp] methyl ester => Enoylglutaryl-[acp] methyl ester. 3-Hydroxyglutaryl-[acp] methyl ester <=> Enoylglutaryl-[acp] methyl ester + H2O (R10117, EC 4.2.1.59). Catalysed by 3-hydroxyacyl-[acyl-carrier-protein] dehydratase: TRV642_1081.
5. Enoylglutaryl-[acp] methyl ester => Glutaryl-[acp] methyl ester. Reaction R10118. No gene is listed for this step.
6. Glutaryl-[acp] methyl ester => 3-Ketopimeloyl-[acp] methyl ester. Glutaryl-[acp] methyl ester + Malonyl-[acyl-carrier protein] <=> 3-Ketopimeloyl-[acp] methyl ester + CO2 + Acyl-carrier protein (R10119, EC 2.3.1.179, 2.3.1.41). Catalysed by 3-oxoacyl-[acyl-carrier-protein] synthase I: fabF, fabB; 3-oxoacyl-[acyl-carrier-protein] synthase II: fabF.
7. 3-Ketopimeloyl-[acp] methyl ester => 3-Hydroxypimeloyl-[acp] methyl ester. 3-Ketopimeloyl-[acp] methyl ester + NADPH + H+ <=> 3-Hydroxypimeloyl-[acp] methyl ester + NADP+ (R10120, EC 1.1.1.100). Catalysed by 3-oxoacyl-[acyl-carrier protein] reductase: fabG.
8. 3-Hydroxypimeloyl-[acp] methyl ester => Enoylpimeloyl-[acp] methyl ester. 3-Hydroxypimeloyl-[acp] methyl ester <=> Enoylpimeloyl-[acp] methyl ester + H2O (R10121, EC 4.2.1.59). Catalysed by 3-hydroxyacyl-[acyl-carrier-protein] dehydratase: TRV642_1081.
9. Enoylpimeloyl-[acp] methyl ester => Pimeloyl-[acyl-carrier protein] methyl ester. Reaction R10122. No gene is listed for this step.
10. Pimeloyl-[acyl-carrier protein] methyl ester => Pimeloyl-[acyl-carrier protein]. Reaction R09725. No gene is listed for this step.

Pantothenate biosynthesis, valine/L-aspartate => pantothenate (module M00119, partly present):
1. L-Valine <=> 3-Methyl-2-oxobutanoic acid. L-Valine + 2-Oxoglutarate <=> 3-Methyl-2-oxobutanoic acid + L-Glutamate (R01214, EC 2.6.1.42). Catalysed by branched-chain amino acid aminotransferase: TRV642_0159, ilvK (TRV642_4457).
2. 3-Methyl-2-oxobutanoic acid => 2-Dehydropantoate. 5,10-Methylenetetrahydrofolate + 3-Methyl-2-oxobutanoic acid + H2O <=> Tetrahydrofolate + 2-Dehydropantoate (R01226, EC 2.1.2.11). Catalysed by 3-methyl-2-oxobutanoate hydroxymethyltransferase: panB (TRV642_4389).
3. 2-Dehydropantoate => (R)-Pantoate. Reaction R02472. No gene is listed for this step.
4. New starting compound: L-Aspartate => beta-Alanine. L-Aspartate <=> beta-Alanine + CO2 (R00489, EC 4.1.1.11). Catalysed by aspartate 1-decarboxylase: panD (TRV642_0832).
5. (R)-Pantoate + beta-Alanine => Pantothenate. ATP + (R)-Pantoate + beta-Alanine <=> AMP + Diphosphate + Pantothenate (R02473, EC 6.3.2.1). Catalysed by pantoate--beta-alanine ligase: panC (TRV642_0831).

C1-unit interconversion, prokaryotes (module M00140, partly present):
1. Tetrahydrofolate => 5,10-Methylenetetrahydrofolate. 5,10-Methylenetetrahydrofolate + Glycine + H2O <=> Tetrahydrofolate + L-Serine (R00945, EC 2.1.2.1). Catalysed by glycine hydroxymethyltransferase: glyA (TRV642_2994).
2. 5,10-Methylenetetrahydrofolate <=> 5,10-Methenyltetrahydrofolate. 5,10-Methylenetetrahydrofolate + NADP+ <=> 5,10-Methenyltetrahydrofolate + NADPH (R01220, EC 1.5.1.5). Catalysed by methylenetetrahydrofolate dehydrogenase (NADP+) / methenyltetrahydrofolate cyclohydrolase: folD (TRV642_0244).
3. 5,10-Methenyltetrahydrofolate <=> 10-Formyltetrahydrofolate. 5,10-Methenyltetrahydrofolate + H2O <=> 10-Formyltetrahydrofolate + H+ (R01655, EC 3.5.4.9). Catalysed by methylenetetrahydrofolate dehydrogenase (NADP+) / methenyltetrahydrofolate cyclohydrolase: folD.
4. 10-Formyltetrahydrofolate => Tetrahydrofolate. Reaction R00943. No gene is listed for this step.

Further reactions:
  2-Methoxy-6-all-trans-polyprenyl-1,4-benzoquinol => 5-Methoxy-2-methyl-3-(all-trans-polyprenyl)benzene-1,4-diol. S-Adenosyl-L-methionine + 2-Methoxy-6-all-trans-polyprenyl-1,4-benzoquinol <=> S-Adenosyl-L-homocysteine + 5-Methoxy-2-methyl-3-(all-trans-polyprenyl)benzene-1,4-diol (R09737, EC 2.1.1.201). Catalysed by demethylmenaquinone methyltransferase / 2-methoxy-6-polyprenyl-1,4-benzoquinol methylase: menG.
  Coproporphyrin III => Fe-coproporphyrin III. Fe-coproporphyrin III + 2 H+ <=> Coproporphyrin III + Fe2+ (R11329, EC 4.99.1.9). Catalysed by protoporphyrin/coproporphyrin ferrochelatase: hemH.
  D-Fructose 6-phosphate => D-Mannose 6-phosphate. D-Mannose 6-phosphate <=> D-Fructose 6-phosphate (R00772, EC 5.3.1.8). Catalysed by mannose-6-phosphate isomerase: TRV642_0273, TRV642_1930.
  UDP-glucose => UDP-glucuronate. UDP-glucose + H2O + 2 NAD+ <=> UDP-glucuronate + 2 NADH + 2 H+ (R00286, EC 1.1.1.22). Catalysed by UDPglucose 6-dehydrogenase: rkpK (TRV642_0355).
  beta-D-Glucuronoside => D-Glucuronate. H2O + beta-D-Glucuronoside <=> D-Glucuronate + Alcohol (R01478, EC 3.2.1.31). Catalysed by beta-glucuronidase: TRV642_3716.
  2-Oxo-3-hydroxy-4-phosphobutanoate <=> O-Phospho-4-hydroxy-L-threonine. O-Phospho-4-hydroxy-L-threonine + 2-Oxoglutarate <=> 2-Oxo-3-hydroxy-4-phosphobutanoate + L-Glutamate (R05085, EC 2.6.1.52). Catalysed by phosphoserine aminotransferase: serC (TRV642_2660).
  3-Amino-2-oxopropyl phosphate => Pyridoxine phosphate. 3-Amino-2-oxopropyl phosphate + 1-Deoxy-D-xylulose 5-phosphate <=> Pyridoxine phosphate + Orthophosphate + 2 H2O (R05838, EC 2.6.99.2). Catalysed by pyridoxine 5-phosphate synthase: pdxJ (TRV642_1744).
  Pyridoxine phosphate => Pyridoxal phosphate. Pyridoxine phosphate + Oxygen <=> Hydrogen peroxide + Pyridoxal phosphate (R00278, EC 1.4.3.5). Catalysed by pyridoxamine 5'-phosphate oxidase: pdxH (TRV642_4184).
  Thiamin monophosphate => Thiamine. Thiamin monophosphate + H2O <=> Thiamine + Orthophosphate (R02135, EC 3.1.3.1). Catalysed by alkaline phosphatase: TRV642_3612.
  Thiamine => Thiamin diphosphate. ATP + Thiamine <=> AMP + Thiamin diphosphate (R00619, EC 2.7.6.2). Catalysed by thiamine pyrophosphokinase: TRV642_2335.
  GTP => (8S)-3',8-Cyclo-7,8-dihydroguanosine 5'-triphosphate. GTP + S-Adenosyl-L-methionine + Reduced acceptor <=> (8S)-3',8-Cyclo-7,8-dihydroguanosine 5'-triphosphate + 5'-Deoxyadenosine + L-Methionine + Acceptor (R09394, EC 4.1.99.22). Catalysed by GTP 3',8-cyclase: moaA (TRV642_4312).
  Precursor Z => Molybdopterin. Precursor Z + 2 Thiocarboxy-[sulfur-carrier protein] <=> Molybdopterin + 2 Sulfur-carrier protein (R09395, EC 2.8.1.12). Catalysed by molybdopterin synthase catalytic subunit: moaE (TRV642_4314).
  Adenylated molybdopterin => Molybdoenzyme molybdenum cofactor. Adenylated molybdopterin + Molybdate <=> Molybdoenzyme molybdenum cofactor + AMP + H2O (R09735, EC 2.10.1.1). Catalysed by molybdopterin molybdotransferase: TRV642_4319.
  3-Aminopropanal => beta-Alanine. 3-Aminopropanal + NAD+ + H2O <=> beta-Alanine + NADH + H+ (R00904, EC 1.2.1.3). Catalysed by aldehyde dehydrogenase (NAD+): aldH (TRV642_4391).
  8-Amino-7-(carboxyamino)nonanoate => Dethiobiotin. 8-Amino-7-(carboxyamino)nonanoate + ATP <=> Dethiobiotin + ADP + Orthophosphate (R12934, EC 6.3.3.3). Catalysed by dethiobiotin synthetase: bioD.
  Chorismate => 4-Amino-4-deoxychorismate. Chorismate + L-Glutamine <=> 4-Amino-4-deoxychorismate + L-Glutamate (R01716, EC 2.6.1.85). Catalysed by para-aminobenzoate synthetase component I: TRV642_2282.
  Phylloquinone => Phylloquinol. Phylloquinone + NADH + H+ <=> Phylloquinol + NAD+ (R03816, EC 1.6.5.2). Catalysed by NAD(P)H dehydrogenase (quinone): azoR (TRV642_2075), azoR (TRV642_4171).
  Heme => Heme O. Heme + H2O + trans,trans-Farnesyl diphosphate <=> Heme O + Diphosphate (R07411, EC 2.5.1.141). Catalysed by heme o synthase: ctaB (TRV642_1708).
  Heme O => Heme A. Heme O + H2O + 2 Acceptor <=> Heme A + 2 Reduced acceptor (R07412, EC 1.17.99.9). Catalysed by heme a synthase: ctaA (TRV642_4662).
  GTP => 7,8-Dihydroneopterin 3'-triphosphate. GTP + H2O <=> 7,8-Dihydroneopterin 3'-triphosphate + Formate (R00424, EC 3.5.4.16). Catalysed by GTP cyclohydrolase IA: folE.
  7,8-Dihydroneopterin 3'-triphosphate => 6-Pyruvoyltetrahydropterin. 7,8-Dihydroneopterin 3'-triphosphate <=> 6-Pyruvoyltetrahydropterin + Triphosphate (R04286, EC 4.2.3.12). Catalysed by 6-pyruvoyltetrahydropterin/6-carboxytetrahydropterin synthase: TRV642_0275, TRV642_0622.
  4-Methyl-5-(2-phosphooxyethyl)thiazole + 4-Amino-5-hydroxymethyl-2-methylpyrimidine diphosphate => Thiamin monophosphate. 4-Amino-5-hydroxymethyl-2-methylpyrimidine diphosphate + 4-Methyl-5-(2-phosphooxyethyl)thiazole <=> Diphosphate + Thiamin monophosphate (R03223, EC 2.5.1.3). Catalysed by thiamine-phosphate pyrophosphorylase: thiE.
  Menaquinone => Menaquinol. Menaquinone + H+ + NADH <=> Menaquinol + NAD+ (R02964, EC 1.6.5.2). Catalysed by NAD(P)H dehydrogenase (quinone): azoR.
  NAD+ => NADP+. ATP + NAD+ <=> ADP + NADP+ (R00104, EC 2.7.1.23). Catalysed by NAD+ kinase: nadK (TRV642_1742).
  Dihydrofolate <=> Folate. Dihydrofolate + NAD+ <=> Folate + NADH + H+ (R02235, EC 1.5.1.3). Catalysed by dihydrofolate reductase: dfrA.
  Folate => Tetrahydrofolate. Tetrahydrofolate + 2 NAD+ <=> Folate + 2 NADH + 2 H+ (R00937, EC 1.5.1.3). Catalysed by dihydrofolate reductase: dfrA.
  Tetrahydrofolate <=> THF-L-glutamate. ATP + Tetrahydrofolate + L-Glutamate <=> ADP + Orthophosphate + THF-L-glutamate (R00942, EC 6.3.2.17). Catalysed by dihydrofolate synthase / folylpolyglutamate synthase: TRV642_0477.
  Folate => Tetrahydrofolate. Tetrahydrofolate + 2 NADP+ <=> Folate + 2 NADPH + 2 H+ (R00940, EC 1.5.1.3). Catalysed by dihydrofolate reductase: dfrA.
  Dihydrofolate <=> Folate. Dihydrofolate + NADP+ <=> Folate + NADPH + H+ (R02236, EC 1.5.1.3). Catalysed by dihydrofolate reductase: dfrA.
  4-Amino-5-hydroxymethyl-2-methylpyrimidine => 4-Amino-2-methyl-5-(phosphooxymethyl)pyrimidine. ATP + 4-Amino-5-hydroxymethyl-2-methylpyrimidine <=> ADP + 4-Amino-2-methyl-5-(phosphooxymethyl)pyrimidine (R03471, EC 2.7.1.49). Catalysed by hydroxymethylpyrimidine/phosphomethylpyrimidine kinase: thiD.
  Enzyme N6-(dihydrolipoyl)lysine <=> Enzyme N6-(lipoyl)lysine. Enzyme N6-(dihydrolipoyl)lysine + NAD+ <=> Enzyme N6-(lipoyl)lysine + NADH + H+ (R07618, EC 1.8.1.4). Catalysed by dihydrolipoyl dehydrogenase: odhL (TRV642_2275), lpdA (TRV642_4357).
  L-Methionine => S-Adenosyl-L-methionine. Orthophosphate + Diphosphate + S-Adenosyl-L-methionine <=> ATP + L-Methionine + H2O (R00177, EC 2.5.1.6). Catalysed by S-adenosylmethionine synthetase: metK (TRV642_1521).
  Nicotinate => Nicotinate D-ribonucleotide. Nicotinate D-ribonucleotide + Diphosphate + ADP + Orthophosphate <=> Nicotinate + 5-Phospho-alpha-D-ribose 1-diphosphate + ATP + H2O + H+ (R01724, EC 6.3.4.21). Catalysed by nicotinate phosphoribosyltransferase: pncB (TRV642_2669).
  Cob(I)alamin => Cobamide coenzyme. ATP + Cob(I)alamin <=> Triphosphate + Cobamide coenzyme (R01492, EC 2.5.1.17). Catalysed by cob(I)alamin adenosyltransferase: yvqK.
  3-(4-Hydroxyphenyl)pyruvate => Homogentisate. 3-(4-Hydroxyphenyl)pyruvate + Oxygen <=> Homogentisate + CO2 (R02521, EC 1.13.11.27). Catalysed by 4-hydroxyphenylpyruvate dioxygenase: hpd (TRV642_0734).
  L-Cysteine => [Enzyme]-S-sulfanylcysteine. [Enzyme]-cysteine + L-Cysteine <=> [Enzyme]-S-sulfanylcysteine + L-Alanine (R07460, EC 2.8.1.7). Catalysed by cysteine desulfurase: iscS (TRV642_2697).
  7,8-Dihydrobiopterin => Tetrahydrobiopterin. Tetrahydrobiopterin + NADP+ <=> 7,8-Dihydrobiopterin + NADPH + H+ (R11765, EC 1.5.1.3). Catalysed by dihydrofolate reductase: dfrA.
  THF-polyglutamate <=> THF-polyglutamate. ATP + THF-polyglutamate(n) + L-Glutamate <=> ADP + Orthophosphate + THF-polyglutamate(n+1) (R04241, EC 6.3.2.17). Catalysed by dihydrofolate synthase / folylpolyglutamate synthase: TRV642_0477.

Modules complete in this genome:
  Adenine ribonucleotide biosynthesis, IMP => ADP,ATP (M00049)
  Pyrimidine ribonucleotide biosynthesis, UMP => UDP/UTP,CDP/CTP (M00052)
  NAD biosynthesis, aspartate => quinolinate => NAD (M00115)
  Coenzyme A biosynthesis, pantothenate => CoA (M00120)
  Heme biosynthesis, plants and bacteria, glutamate => heme (M00121)
  Biotin biosynthesis, pimeloyl-ACP/CoA => biotin (M00123)
  Lipoic acid biosynthesis, plants and bacteria, octanoyl-ACP => dihydrolipoyl-E2/H (M00881)
